Fatty acid biosynthesis (odd-chain) in Homo sapiens
Subsystem of MALME_3M (SysBioChalmers/EnzymeConstrained_humanModels), a genome-scale metabolic model of Homo sapiens. It holds 29 reactions and 1 gene.

1. HMR_2227, EC 2.3.1.85
   [ACP] + propanoyl-CoA -> CoA + propanoyl-[ACP]  (cytosol)
   Genes: FASN

2. HMR_2228, EC 2.3.1.85
   H+ + malonyl-[ACP] + propanoyl-[ACP] -> [ACP] + 3-oxopentanoyl-[ACP] + CO2  (cytosol)
   Genes: FASN

3. HMR_2229, EC 2.3.1.85
   3-oxopentanoyl-[ACP] + H+ + NADPH -> 3-hydroxypentanoyl-[ACP] + NADP+  (cytosol)
   Genes: FASN

4. HMR_2230, EC 2.3.1.85
   3-hydroxypentanoyl-[ACP] -> (2E)-pentenoyl-[ACP] + H2O  (cytosol)
   Genes: FASN

5. HMR_2231, EC 2.3.1.85
   (2E)-pentenoyl-[ACP] + H+ + NADPH -> NADP+ + pentanoyl-[ACP]  (cytosol)
   Genes: FASN

6. HMR_2232, EC 2.3.1.85
   H+ + malonyl-[ACP] + pentanoyl-[ACP] -> [ACP] + 3-oxoheptanoyl-[ACP] + CO2  (cytosol)
   Genes: FASN

7. HMR_2233, EC 2.3.1.85
   3-oxoheptanoyl-[ACP] + H+ + NADPH -> 3-hydroxyheptanoyl-[ACP] + NADP+  (cytosol)
   Genes: FASN

8. HMR_2234, EC 2.3.1.85
   3-hydroxyheptanoyl-[ACP] -> (2E)-heptenoyl-[ACP] + H2O  (cytosol)
   Genes: FASN

9. HMR_2235, EC 2.3.1.85
   (2E)-heptenoyl-[ACP] + H+ + NADPH -> heptanoyl-[ACP] + NADP+  (cytosol)
   Genes: FASN

10. HMR_2236, EC 2.3.1.85
   H+ + heptanoyl-[ACP] + malonyl-[ACP] -> [ACP] + 3-oxononanoyl-[ACP] + CO2  (cytosol)
   Genes: FASN

11. HMR_2237, EC 2.3.1.85
   3-oxononanoyl-[ACP] + H+ + NADPH -> 3-hydroxynonanoyl-[ACP] + NADP+  (cytosol)
   Genes: FASN

12. HMR_2238, EC 2.3.1.85
   3-hydroxynonanoyl-[ACP] -> (2E)-nonenoyl-[ACP] + H2O  (cytosol)
   Genes: FASN

13. HMR_2239, EC 2.3.1.85
   (2E)-nonenoyl-[ACP] + H+ + NADPH -> NADP+ + nonanoyl-[ACP]  (cytosol)
   Genes: FASN

14. HMR_2240, EC 2.3.1.85
   H+ + malonyl-[ACP] + nonanoyl-[ACP] -> [ACP] + 3-oxoundecanoyl-[ACP] + CO2  (cytosol)
   Genes: FASN

15. HMR_2241, EC 2.3.1.85
   3-oxoundecanoyl-[ACP] + H+ + NADPH -> 3-hydroxyundecanoyl-[ACP] + NADP+  (cytosol)
   Genes: FASN

16. HMR_2242, EC 2.3.1.85
   3-hydroxyundecanoyl-[ACP] -> (2E)-undecenoyl-[ACP] + H2O  (cytosol)
   Genes: FASN

17. HMR_2243, EC 2.3.1.85
   (2E)-undecenoyl-[ACP] + H+ + NADPH -> NADP+ + undecanoyl-[ACP]  (cytosol)
   Genes: FASN

18. HMR_2244, EC 2.3.1.85
   H+ + malonyl-[ACP] + undecanoyl-[ACP] -> [ACP] + 3-oxotridecanoyl-[ACP] + CO2  (cytosol)
   Genes: FASN

19. HMR_2245, EC 2.3.1.85
   3-oxotridecanoyl-[ACP] + H+ + NADPH -> 3-hydroxytridecanoyl-[ACP] + NADP+  (cytosol)
   Genes: FASN

20. HMR_2246, EC 2.3.1.85
   3-hydroxytridecanoyl-[ACP] -> (2E)-tridecenoyl-[ACP] + H2O  (cytosol)
   Genes: FASN

21. HMR_2247, EC 2.3.1.85
   (2E)-tridecenoyl-[ACP] + H+ + NADPH -> NADP+ + tridecanoyl-[ACP]  (cytosol)
   Genes: FASN

22. HMR_2249, EC 2.3.1.85
   H+ + malonyl-[ACP] + tridecanoyl-[ACP] -> [ACP] + 3-oxopentadecanoyl-[ACP] + CO2  (cytosol)
   Genes: FASN

23. HMR_2250, EC 2.3.1.85
   3-oxopentadecanoyl-[ACP] + H+ + NADPH -> 3-hydroxypentadecanoyl-[ACP] + NADP+  (cytosol)
   Genes: FASN

24. HMR_2251, EC 2.3.1.85
   3-hydroxypentadecanoyl-[ACP] -> (2E)-pentadecenoyl-[ACP] + H2O  (cytosol)
   Genes: FASN

25. HMR_2252, EC 2.3.1.85
   (2E)-pentadecenoyl-[ACP] + H+ + NADPH -> NADP+ + pentadecanoyl-[ACP]  (cytosol)
   Genes: FASN

26. HMR_2254, EC 2.3.1.85
   H+ + malonyl-[ACP] + pentadecanoyl-[ACP] -> [ACP] + 3-oxoheptadecanoyl-[ACP] + CO2  (cytosol)
   Genes: FASN

27. HMR_2255, EC 2.3.1.85
   3-oxoheptadecanoyl-[ACP] + H+ + NADPH -> 3-hydroxyheptadecanoyl-[ACP] + NADP+  (cytosol)
   Genes: FASN

28. HMR_2256, EC 2.3.1.85
   3-hydroxyheptadecanoyl-[ACP] -> (2E)-heptadecenoyl-[ACP] + H2O  (cytosol)
   Genes: FASN

29. HMR_2257, EC 2.3.1.85
   (2E)-heptadecenoyl-[ACP] + H+ + NADPH -> heptadecanoyl-[ACP] + NADP+  (cytosol)
   Genes: FASN